A KEGG organism pathway
Organism: Sphingobium sp. TKS (Prokaryotes > Bacteria > Alphaproteobacteria > Sphingobium) (part 9 of 9)
Genes are placed on KEGG's reference pathway by orthology. The organism may not use every step.

[Further reactions]
Deoxyuridine <=> dUMP. ATP + Deoxyuridine <=> ADP + dUMP (R02099, EC 2.7.1.21). Catalysed by thymidine kinase: K426_15700.
Deoxyuridine <=> dUMP. dUMP + H2O <=> Deoxyuridine + Orthophosphate (R02102, EC 3.1.3.5). Catalysed by 5'/3'-nucleotidase: surE.
Deoxyuridine <=> Uracil. Deoxyuridine + Orthophosphate <=> Uracil + 2-Deoxy-D-ribose 1-phosphate (R02484, EC 2.4.2.4). Catalysed by thymidine phosphorylase: K426_22629, K426_26920, K426_27210.
(R)-Lactaldehyde <=> Methylglyoxal. (R)-Lactaldehyde + NAD+ <=> Methylglyoxal + NADH + H+ (R02527, EC 1.1.1.79). Catalysed by glyoxylate/hydroxypyruvate reductase: K426_14605.
(R)-S-Lactoylglutathione <=> Methylglyoxal. (R)-S-Lactoylglutathione <=> Glutathione + Methylglyoxal (R02530, EC 4.4.1.5). Catalysed by lactoylglutathione lyase: K426_00855, K426_16080.
beta-D-Fructose 6-phosphate <=> alpha-D-Glucose 6-phosphate. alpha-D-Glucose 6-phosphate <=> beta-D-Fructose 6-phosphate (R02740, EC 5.3.1.9). Catalysed by glucose-6-phosphate isomerase: pgi; transaldolase / glucose-6-phosphate isomerase: K426_10040, K426_27945.
2-Deoxy-D-ribose 5-phosphate <=> Deoxyribose. 2-Deoxy-D-ribose 5-phosphate + ADP <=> Deoxyribose + ATP (R02750, EC 2.7.1.15). Catalysed by ribokinase: K426_02685.
3-Oxoacyl-[acyl-carrier protein] <=> (3R)-3-Hydroxyacyl-[acyl-carrier protein]. (3R)-3-Hydroxyacyl-[acyl-carrier protein] + NADP+ <=> 3-Oxoacyl-[acyl-carrier protein] + NADPH + H+ (R02767, EC 1.1.1.100). Catalysed by 3-oxoacyl-[acyl-carrier protein] reductase: K426_08855, K426_12240, K426_15890, K426_16070, K426_23889, K426_24054, K426_28345.
(3R)-3-Hydroxyacyl-[acyl-carrier protein] <=> trans-2,3-Dehydroacyl-[acyl-carrier protein]. (3R)-3-Hydroxyacyl-[acyl-carrier protein] <=> trans-2,3-Dehydroacyl-[acyl-carrier protein] + H2O (R10208, EC 4.2.1.59). Catalysed by 3-hydroxyacyl-[acyl-carrier-protein] dehydratase: K426_14740.
UDP-N-acetylmuramoyl-L-alanine <=> UDP-N-acetylmuramoyl-L-alanyl-D-glutamate. ATP + UDP-N-acetylmuramoyl-L-alanine + D-Glutamate <=> ADP + Orthophosphate + UDP-N-acetylmuramoyl-L-alanyl-D-glutamate (R02783, EC 6.3.2.9). Catalysed by UDP-N-acetylmuramoylalanine--D-glutamate ligase: K426_16610.
UDP-N-acetylmuramoyl-L-alanyl-gamma-D-glutamyl-L-lysine <=> UDPMurNAc(oyl-L-Ala-D-gamma-Glu-L-Lys-D-Ala-D-Ala). ATP + UDP-N-acetylmuramoyl-L-alanyl-gamma-D-glutamyl-L-lysine + D-Alanyl-D-alanine <=> ADP + Orthophosphate + UDPMurNAc(oyl-L-Ala-D-gamma-Glu-L-Lys-D-Ala-D-Ala) (R04573, EC 6.3.2.10). Catalysed by UDP-N-acetylmuramoyl-tripeptide--D-alanyl-D-alanine ligase: K426_16620.
UDPMurNAc(oyl-L-Ala-D-gamma-Glu-L-Lys-D-Ala-D-Ala) <=> MurAc(oyl-L-Ala-D-gamma-Glu-L-Lys-D-Ala-D-Ala)-diphospho-undecaprenol. UDPMurNAc(oyl-L-Ala-D-gamma-Glu-L-Lys-D-Ala-D-Ala) + di-trans,poly-cis-Undecaprenyl phosphate <=> UMP + MurAc(oyl-L-Ala-D-gamma-Glu-L-Lys-D-Ala-D-Ala)-diphospho-undecaprenol (R05629, EC 2.7.8.13). Catalysed by phospho-N-acetylmuramoyl-pentapeptide-transferase: mraY.
MurAc(oyl-L-Ala-D-gamma-Glu-L-Lys-D-Ala-D-Ala)-diphospho-undecaprenol <=> Undecaprenyl-diphospho-N-acetylmuramoyl-(N-acetylglucosamine)-L-alanyl-gamma-D-glutamyl-L-lysyl-D-alanyl-D-alanine. MurAc(oyl-L-Ala-D-gamma-Glu-L-Lys-D-Ala-D-Ala)-diphospho-undecaprenol + UDP-N-acetyl-alpha-D-glucosamine <=> Undecaprenyl-diphospho-N-acetylmuramoyl-(N-acetylglucosamine)-L-alanyl-gamma-D-glutamyl-L-lysyl-D-alanyl-D-alanine + UDP (R05662, EC 2.4.1.227). Catalysed by UDP-N-acetylglucosamine--N-acetylmuramyl-(pentapeptide) pyrophosphoryl-undecaprenol N-acetylglucosamine transferase: murG.
XTP <=> Xanthosine 5'-phosphate. XTP + H2O <=> Xanthosine 5'-phosphate + Diphosphate (R02720, EC 3.6.1.66). Catalysed by XTP/dITP diphosphohydrolase: K426_06400.
5-Hydroxyindoleacetaldehyde <=> Serotonin. Serotonin + H2O + Oxygen <=> 5-Hydroxyindoleacetaldehyde + Ammonia + Hydrogen peroxide (R02908, EC 1.4.3.4). Catalysed by monoamine oxidase: K426_22789.
Pantetheine <=> Pantetheine 4'-phosphate. ATP + Pantetheine <=> ADP + Pantetheine 4'-phosphate (R02971, EC 2.7.1.33). Catalysed by type III pantothenate kinase: K426_07995.
UDP-N-acetylmuramoyl-L-alanine <=> UDP-N-acetylmuramate. ATP + UDP-N-acetylmuramate + L-Alanine <=> ADP + Orthophosphate + UDP-N-acetylmuramoyl-L-alanine (R03193, EC 6.3.2.8). Catalysed by UDP-N-acetylmuramate--alanine ligase: murC (K426_16595).
O-Acetyl-L-homoserine <=> L-Cystathionine. O-Acetyl-L-homoserine + L-Cysteine <=> L-Cystathionine + Acetate (R03217, EC 2.5.1.48). Catalysed by cystathionine gamma-synthase: K426_02960, K426_10600.
4-Trimethylammoniobutanal <=> 4-Trimethylammoniobutanoate. 4-Trimethylammoniobutanal + NAD+ + H2O <=> 4-Trimethylammoniobutanoate + NADH + H+ (R03283, EC 1.2.1.3). Catalysed by aldehyde dehydrogenase (NAD+): K426_13765, K426_14660, K426_23379, K426_23394, K426_23529, K426_23619, K426_24309.
3-(2,3-Dihydroxyphenyl)propanoate <=> 2-Hydroxy-6-oxonona-2,4-diene-1,9-dioate. 3-(2,3-Dihydroxyphenyl)propanoate + Oxygen <=> 2-Hydroxy-6-oxonona-2,4-diene-1,9-dioate (R04376, EC 1.13.11.16). Catalysed by 2,3-dihydroxyphenylpropionate 1,2-dioxygenase: mhpB.
2-Carboxy-2,5-dihydro-5-oxofuran-2-acetate <=> 2-Oxo-2,3-dihydrofuran-5-acetate. 2-Carboxy-2,5-dihydro-5-oxofuran-2-acetate <=> 2-Oxo-2,3-dihydrofuran-5-acetate + CO2 (R03470, EC 4.1.1.44). Catalysed by 4-carboxymuconolactone decarboxylase: K426_23704.
3'-AMP <=> Adenosine. 3'-AMP + H2O <=> Adenosine + Orthophosphate (R01562, EC 3.1.3.6). Catalysed by 5'/3'-nucleotidase: surE.
3'-UMP <=> Uridine. 3'-UMP + H2O <=> Uridine + Orthophosphate (R01877, EC 3.1.3.6). Catalysed by 5'/3'-nucleotidase: surE.
Carbamate <=> Carbamoyl phosphate. ATP + Carbamate <=> ADP + Carbamoyl phosphate (R01395, EC 6.3.5.5). Catalysed by carbamoyl-phosphate synthase large subunit: carB, K426_20805; carbamoyl-phosphate synthase small subunit: K426_11900.
D-Allose 6-phosphate <=> D-Allulose 6-phosphate (R09030, EC 5.3.1.6). Catalysed by ribose 5-phosphate isomerase B: K426_12345.
L-Selenocysteine <=> L-Alanine + Hydrogen selenide. L-Selenocysteine + Reduced acceptor <=> Hydrogen selenide + L-Alanine + Acceptor (R03599, EC 4.4.1.16). Catalysed by cysteine desulfurase / selenocysteine lyase: K426_20160.
Linoleate <=> Phosphatidylcholine. Phosphatidylcholine + H2O <=> 1-Acyl-sn-glycero-3-phosphocholine + Linoleate (R07064, EC 3.1.1.4). Catalysed by phospholipase A1/A2: K426_19265, K426_30100.
Aminoacetone <=> Methylglyoxal. Aminoacetone + H2O + Oxygen <=> Methylglyoxal + Ammonia + Hydrogen peroxide (R02529, EC 1.4.3.4). Catalysed by monoamine oxidase: K426_22789.
Phylloquinone <=> Phylloquinol. Phylloquinone + NADH + H+ <=> Phylloquinol + NAD+ (R03816, EC 1.6.5.2). Catalysed by NAD(P)H dehydrogenase (quinone): K426_11255, K426_11260, K426_22624, K426_26925; NAD(P)H dehydrogenase (quinone): K426_00695, K426_08195, K426_21954; NAD(P)H dehydrogenase (quinone): K426_02305.
Glutaminyl-tRNA <=> L-Glutamyl-tRNA(Gln). Glutaminyl-tRNA + L-Glutamate + Orthophosphate + ADP <=> L-Glutamyl-tRNA(Gln) + L-Glutamine + ATP + H2O (R03905, EC 6.3.5.7). Catalysed by aspartyl-tRNA(Asn)/glutamyl-tRNA(Gln) amidotransferase subunit A: gatA (K426_12080); aspartyl-tRNA(Asn)/glutamyl-tRNA(Gln) amidotransferase subunit B: gatB (K426_12085); aspartyl-tRNA(Asn)/glutamyl-tRNA(Gln) amidotransferase subunit C: gatC (K426_12075).
3'-CMP <=> Cytidine. 3'-CMP + H2O <=> Cytidine + Orthophosphate (R02370, EC 3.1.3.6). Catalysed by 5'/3'-nucleotidase: surE.
Chloranil <=> Tetrachlorohydroquinone. Tetrachlorohydroquinone + NAD+ <=> Chloranil + NADH + H+ (R11585, EC 1.1.1.404). Catalysed by tetrachlorobenzoquinone reductase: K426_02680.
3-Hydroxyisovaleryl-CoA <=> 3-Methylcrotonyl-CoA. 3-Hydroxyisovaleryl-CoA <=> 3-Methylcrotonyl-CoA + H2O (R04137, EC 4.2.1.17). Catalysed by enoyl-CoA hydratase: K426_14135; 3-hydroxyacyl-CoA dehydrogenase / enoyl-CoA hydratase / 3-hydroxybutyryl-CoA epimerase: K426_14165, K426_23904.
(2S,3S)-3-Hydroxy-2-methylbutanoyl-CoA <=> 2-Methylacetoacetyl-CoA. (2S,3S)-3-Hydroxy-2-methylbutanoyl-CoA + NAD+ <=> 2-Methylacetoacetyl-CoA + NADH + H+ (R04203, EC 1.1.1.35). Catalysed by 3-hydroxyacyl-CoA dehydrogenase / enoyl-CoA hydratase / 3-hydroxybutyryl-CoA epimerase: K426_14165, K426_23904.
(2S,3S)-3-Hydroxy-2-methylbutanoyl-CoA <=> 2-Methylbut-2-enoyl-CoA. (2S,3S)-3-Hydroxy-2-methylbutanoyl-CoA <=> 2-Methylbut-2-enoyl-CoA + H2O (R04204, EC 4.2.1.17). Catalysed by enoyl-CoA hydratase: K426_14135; 3-hydroxyacyl-CoA dehydrogenase / enoyl-CoA hydratase / 3-hydroxybutyryl-CoA epimerase: K426_14165, K426_23904.
2-Methylbut-2-enoyl-CoA <=> (S)-2-Methylbutanoyl-CoA. (S)-2-Methylbutanoyl-CoA + Acceptor <=> 2-Methylbut-2-enoyl-CoA + Reduced acceptor (R03172, EC 1.3.8.7). Catalysed by acyl-CoA dehydrogenase: K426_12235, K426_16235, K426_18720, K426_23119, K426_23324, K426_23964, K426_24089, K426_25044, K426_29255.
4-Hydroxyphenylethanol <=> 4-Hydroxyphenylacetaldehyde. 4-Hydroxyphenylethanol + NAD+ <=> 4-Hydroxyphenylacetaldehyde + NADH + H+ (R04304, EC 1.1.1.90). Catalysed by aryl-alcohol dehydrogenase: K426_23384.
Phenylpropanoate <=> cis-3-(Carboxy-ethyl)-3,5-cyclo-hexadiene-1,2-diol. Phenylpropanoate + Oxygen + NADH + H+ <=> cis-3-(Carboxy-ethyl)-3,5-cyclo-hexadiene-1,2-diol + NAD+ (R06782, EC 1.14.12.19). Catalysed by 3-phenylpropionate/trans-cinnamate dioxygenase ferredoxin reductase component: K426_08890, K426_22114; 3-phenylpropionate/trans-cinnamate dioxygenase ferredoxin component: K426_28220, K426_28400.
cis-3-(Carboxy-ethyl)-3,5-cyclo-hexadiene-1,2-diol <=> 3-(2,3-Dihydroxyphenyl)propanoate. cis-3-(Carboxy-ethyl)-3,5-cyclo-hexadiene-1,2-diol + NAD+ <=> 3-(2,3-Dihydroxyphenyl)propanoate + NADH + H+ (R06784, EC 1.3.1.87). Catalysed by 2,3-dihydroxy-2,3-dihydrophenylpropionate dehydrogenase: K426_22019.
5-Hydroxyindoleacetaldehyde <=> 5-Hydroxyindoleacetate. 5-Hydroxyindoleacetaldehyde + NAD+ + H2O <=> 5-Hydroxyindoleacetate + H+ + NADH (R04903, EC 1.2.1.3). Catalysed by aldehyde dehydrogenase (NAD+): K426_13765, K426_14660, K426_23379, K426_23394, K426_23529, K426_23619, K426_24309.
5-Hydroxykynurenamine <=> 4,6-Dihydroxyquinoline. 5-Hydroxykynurenamine + H2O + Oxygen <=> 4,6-Dihydroxyquinoline + Ammonia + Hydrogen peroxide + H2O (R04908, EC 1.4.3.4). Catalysed by monoamine oxidase: K426_22789.
L-Selenocysteine <=> L-Selenocystathionine. O-Phosphorylhomoserine + L-Selenocysteine <=> L-Selenocystathionine + Orthophosphate (R04944, EC 2.5.1.48). Catalysed by cystathionine gamma-synthase: K426_02960, K426_10600.
L-Selenocystathionine <=> Selenohomocysteine. L-Selenocystathionine + H2O <=> Selenohomocysteine + Ammonia + Pyruvate (R04941, EC 4.4.1.13). Catalysed by cysteine-S-conjugate beta-lyase: K426_04000.
Selenohomocysteine <=> L-Selenomethionine. Selenohomocysteine + 5-Methyltetrahydropteroyltri-L-glutamate <=> L-Selenomethionine + Tetrahydropteroyltri-L-glutamate (R09365, EC 2.1.1.13). Catalysed by 5-methyltetrahydrofolate--homocysteine methyltransferase: K426_05810, K426_05815.
L-Selenomethionine <=> Methaneselenol. L-Selenomethionine + H2O <=> Methaneselenol + Ammonia + 2-Oxobutanoate (R04770, EC 4.4.1.11). Catalysed by methionine-gamma-lyase: K426_00235.
L-Selenomethionine <=> Selenomethionyl-tRNA(Met). ATP + L-Selenomethionine + tRNA(Met) <=> AMP + Diphosphate + Selenomethionyl-tRNA(Met) (R04773, EC 6.1.1.10). Catalysed by methionyl-tRNA synthetase: K426_12935.
L-Selenocysteine <=> L-Selenocystathionine. O-Succinyl-L-homoserine + L-Selenocysteine <=> L-Selenocystathionine + Succinate (R04946, EC 2.5.1.48). Catalysed by cystathionine gamma-synthase: K426_02960, K426_10600.
Guanosine 3'-phosphate <=> Guanosine. Guanosine 3'-phosphate + H2O <=> Guanosine + Orthophosphate (R02148, EC 3.1.3.6). Catalysed by 5'/3'-nucleotidase: surE.
Ethanol <=> Acetaldehyde. Ethanol + 2 Ferricytochrome c <=> 2 Ferrocytochrome c + Acetaldehyde + 2 H+ (R05198, EC 1.1.2.8). Catalysed by alcohol dehydrogenase (cytochrome c): K426_25214.
trans-3-Chloroacrylic acid <=> trans-3-Chloroallyl aldehyde. trans-3-Chloroallyl aldehyde + H2O <=> trans-3-Chloroacrylic acid + 2 H+ (R05237, EC 1.2.1.3). Catalysed by aldehyde dehydrogenase (NAD+): K426_13765, K426_14660, K426_23379, K426_23394, K426_23529, K426_23619, K426_24309.
trans-3-Chloroallyl aldehyde <=> trans-3-Chloro-2-propene-1-ol. trans-3-Chloro-2-propene-1-ol + NAD+ <=> trans-3-Chloroallyl aldehyde + NADH + H+ (R05233, EC 1.1.1.1). Catalysed by S-(hydroxymethyl)glutathione dehydrogenase / alcohol dehydrogenase: K426_15800, K426_16040, K426_23349; alcohol dehydrogenase, propanol-preferring: K426_08925, K426_09920, K426_19170, K426_26810, K426_27325.
trans-3-Chloro-2-propene-1-ol <=> trans-1,3-Dichloropropene. trans-1,3-Dichloropropene + H2O <=> trans-3-Chloro-2-propene-1-ol + Hydrochloric acid (R05367, EC 3.8.1.5). Catalysed by haloalkane dehalogenase: K426_01100, K426_28865.
cis-3-Chloroacrylic acid <=> cis-3-Chloroallyl aldehyde. cis-3-Chloroallyl aldehyde + H2O <=> cis-3-Chloroacrylic acid + 2 H+ (R05238, EC 1.2.1.3). Catalysed by aldehyde dehydrogenase (NAD+): K426_13765, K426_14660, K426_23379, K426_23394, K426_23529, K426_23619, K426_24309.
cis-3-Chloroallyl aldehyde <=> cis-3-Chloro-2-propene-1-ol. cis-3-Chloro-2-propene-1-ol + NAD+ <=> cis-3-Chloroallyl aldehyde + NADH + H+ (R05234, EC 1.1.1.1). Catalysed by S-(hydroxymethyl)glutathione dehydrogenase / alcohol dehydrogenase: K426_15800, K426_16040, K426_23349; alcohol dehydrogenase, propanol-preferring: K426_08925, K426_09920, K426_19170, K426_26810, K426_27325.
cis-3-Chloro-2-propene-1-ol <=> cis-1,3-Dichloropropene. cis-1,3-Dichloropropene + H2O <=> cis-3-Chloro-2-propene-1-ol + Hydrochloric acid (R05368, EC 3.8.1.5). Catalysed by haloalkane dehalogenase: K426_01100, K426_28865.
2,5-Dichloro-2,5-cyclohexadiene-1,4-diol <=> 2,5-Dichlorohydroquinone. 2,5-Dichloro-2,5-cyclohexadiene-1,4-diol + NAD+ <=> 2,5-Dichlorohydroquinone + NADH + H+ (R05243, EC 1.3.1.-). Catalysed by 2,5-dichloro-2,5-cyclohexadiene-1,4-diol dehydrogenase 1: K426_02445; 2,5-dichloro-2,5-cyclohexadiene-1,4-diol dehydrogenase 2: K426_29260.
Chloroacetic acid <=> Chloroacetaldehyde. Chloroacetaldehyde + NAD+ + H2O <=> Chloroacetic acid + NADH + H+ (R05286, EC 1.2.1.3). Catalysed by aldehyde dehydrogenase (NAD+): K426_13765, K426_14660, K426_23379, K426_23394, K426_23529, K426_23619, K426_24309.
Chloroacetaldehyde <=> 2-Chloroethanol. 2-Chloroethanol + 2 Ferricytochrome c <=> Chloroacetaldehyde + 2 Ferrocytochrome c + 2 H+ (R05285, EC 1.1.2.8). Catalysed by alcohol dehydrogenase (cytochrome c): K426_25214.
2-Chloroethanol <=> 1,2-Dichloroethane. 1,2-Dichloroethane + H2O <=> 2-Chloroethanol + Hydrochloric acid (R05284, EC 3.8.1.5). Catalysed by haloalkane dehalogenase: K426_01100, K426_28865.
Chloroacetic acid <=> Glycolate. Chloroacetic acid + H2O <=> Glycolate + Hydrochloric acid (R05287, EC 3.8.1.2, 3.8.1.3). Catalysed by 2-haloacid dehalogenase: K426_14610; haloacetate dehalogenase: K426_10825.
Adipyl-CoA <=> 5-Carboxy-2-pentenoyl-CoA. Adipyl-CoA + FAD <=> 5-Carboxy-2-pentenoyl-CoA + FADH2 (R06943, EC 1.3.99.-). Catalysed by acyl-CoA dehydrogenase: K426_13810.
2-Chloromaleylacetate <=> 2-Maleylacetate. 2-Chloromaleylacetate + NADH <=> 2-Maleylacetate + NAD+ + Cl- (R05355, EC 1.3.1.32). Catalysed by maleylacetate reductase: K426_02225, K426_02420, K426_29080.
cis-2-Chloro-4-carboxymethylenebut-2-en-1,4-olide <=> 2-Chloromaleylacetate. cis-2-Chloro-4-carboxymethylenebut-2-en-1,4-olide + H2O <=> 2-Chloromaleylacetate (R05511, EC 3.1.1.45). Catalysed by carboxymethylenebutenolidase: K426_00165, K426_18465.
Biuret <=> Urea-1-carboxylate. Biuret + H2O <=> Urea-1-carboxylate + Ammonia (R05563, EC 3.5.1.84). Catalysed by biuret amidohydrolase: K426_15875.
Cobalt-precorrin 3 <=> Cobalt-precorrin 4. Cobalt-precorrin 3 + S-Adenosyl-L-methionine <=> Cobalt-precorrin 4 + S-Adenosyl-L-homocysteine (R05809, EC 2.1.1.131). Catalysed by precorrin-3B C17-methyltransferase / cobalt-factor III methyltransferase: K426_22474.
L-Allothreonine <=> Glycine. L-Allothreonine <=> Glycine + Acetaldehyde (R06171, EC 4.1.2.48). Catalysed by threonine aldolase: K426_20130.
(R,R)-Tartaric acid <=> 2-Hydroxy-3-oxosuccinate. (R,R)-Tartaric acid + NAD+ <=> 2-Hydroxy-3-oxosuccinate + NADH + H+ (R06180, EC 1.1.1.93). Catalysed by tartrate dehydrogenase/decarboxylase / D-malate dehydrogenase: K426_14675.
4'-Hydroxyacetophenone <=> 4-Hydroxyphenyl acetate. 4'-Hydroxyacetophenone + NADPH + H+ + Oxygen <=> 4-Hydroxyphenyl acetate + NADP+ + H2O (R06892, EC 1.14.13.84). Catalysed by 4-hydroxyacetophenone monooxygenase: K426_23414.
1-(1-Alkenyl)-sn-glycero-3-phosphoethanolamine <=> O-1-Alk-1-enyl-2-acyl-sn-glycero-3-phosphoethanolamine. O-1-Alk-1-enyl-2-acyl-sn-glycero-3-phosphoethanolamine + H2O <=> 1-(1-Alkenyl)-sn-glycero-3-phosphoethanolamine + Carboxylate (R07379, EC 3.1.1.4). Catalysed by phospholipase A1/A2: K426_19265, K426_30100.
2-Fluorobenzoate <=> 2-Fluorocyclohexadiene-cis,cis-1,2-diol-1-carboxylate. 2-Fluorobenzoate + NADH + H+ + Oxygen <=> 2-Fluorocyclohexadiene-cis,cis-1,2-diol-1-carboxylate + NAD+ (R08100, EC 1.14.12.10). Catalysed by benzoate/toluate 1,2-dioxygenase subunit alpha: K426_21234; benzoate/toluate 1,2-dioxygenase subunit beta: K426_21229; benzoate/toluate 1,2-dioxygenase reductase component: K426_04820, K426_12635.
3-Fluorobenzoate <=> 5-Fluorocyclohexadiene-cis,cis-1,2-diol-1-carboxylate. 3-Fluorobenzoate + NADH + H+ + Oxygen <=> 5-Fluorocyclohexadiene-cis,cis-1,2-diol-1-carboxylate + NAD+ (R08109, EC 1.14.12.10). Catalysed by benzoate/toluate 1,2-dioxygenase subunit alpha: K426_21234; benzoate/toluate 1,2-dioxygenase subunit beta: K426_21229; benzoate/toluate 1,2-dioxygenase reductase component: K426_04820, K426_12635.
5-Fluorocyclohexadiene-cis,cis-1,2-diol-1-carboxylate <=> 4-Fluorocatechol. 5-Fluorocyclohexadiene-cis,cis-1,2-diol-1-carboxylate + NAD+ <=> 4-Fluorocatechol + NADH + CO2 + H+ (R08112, EC 1.3.1.25). Catalysed by dihydroxycyclohexadiene carboxylate dehydrogenase: benD.
4-Fluorocatechol <=> 3-Fluoro-cis,cis-muconate. 4-Fluorocatechol + Oxygen <=> 3-Fluoro-cis,cis-muconate (R08115, EC 1.13.11.1). Catalysed by catechol 1,2-dioxygenase: K426_02705, K426_21239, K426_22174.
3-Fluoro-cis,cis-muconate <=> 4-Fluoromuconolactone (R08116, EC 5.5.1.1). Catalysed by muconate cycloisomerase: K426_02220, K426_21249.
4-Fluoromuconolactone <=> 2-Maleylacetate. 4-Fluoromuconolactone + H2O <=> 2-Maleylacetate + Hydrofluoric acid (R08121, EC 3.1.1.45). Catalysed by carboxymethylenebutenolidase: K426_00165, K426_18465.
4-Fluorobenzoate <=> 4-Fluorocyclohexadiene-cis,cis-1,2-diol-1-carboxylate. 4-Fluorobenzoate + NADH + H+ + Oxygen <=> 4-Fluorocyclohexadiene-cis,cis-1,2-diol-1-carboxylate + NAD+ (R08110, EC 1.14.12.10). Catalysed by benzoate/toluate 1,2-dioxygenase subunit alpha: K426_21234; benzoate/toluate 1,2-dioxygenase subunit beta: K426_21229; benzoate/toluate 1,2-dioxygenase reductase component: K426_04820, K426_12635.
4-Fluorocyclohexadiene-cis,cis-1,2-diol-1-carboxylate <=> 4-Fluorocatechol. 4-Fluorocyclohexadiene-cis,cis-1,2-diol-1-carboxylate + NAD+ <=> 4-Fluorocatechol + NADH + CO2 + H+ (R08113, EC 1.3.1.25). Catalysed by dihydroxycyclohexadiene carboxylate dehydrogenase: benD.
Linamarin <=> Acetone cyanohydrin. Linamarin + H2O <=> Acetone cyanohydrin + beta-D-Glucose (R10040, EC 3.2.1.21). Catalysed by beta-glucosidase: K426_19880.
Propan-2-ol <=> Acetone. Propan-2-ol + NAD+ <=> Acetone + NADH + H+ (R10703, EC 1.1.1.-). Catalysed by alcohol dehydrogenase: K426_09940, K426_19195, K426_26815.
(S)-2-Aminobutanoate <=> 2-Oxobutanoate. (S)-2-Aminobutanoate + 2-Oxoglutarate <=> 2-Oxobutanoate + L-Glutamate (R10991, EC 2.6.1.42). Catalysed by branched-chain amino acid aminotransferase: K426_20125.
(S)-2-Aminobutanoate <=> gamma-L-Glutamyl-L-2-aminobutyrate. ATP + L-Glutamate + (S)-2-Aminobutanoate <=> ADP + Orthophosphate + gamma-L-Glutamyl-L-2-aminobutyrate (R10993, EC 6.3.2.2). Catalysed by glutamate---cysteine ligase: K426_00900.
gamma-L-Glutamyl-L-2-aminobutyrate <=> Ophthalmate. ATP + gamma-L-Glutamyl-L-2-aminobutyrate + Glycine <=> ADP + Orthophosphate + Ophthalmate (R10994, EC 6.3.2.3). Catalysed by glutathione synthase: K426_06270.
H. pylori KDO2-lipid IVA <=> Stearoyl-KDO2-lipid IVA. Octadecanoyl-[acyl-carrier protein] + H. pylori KDO2-lipid IVA <=> Stearoyl-KDO2-lipid IVA + Acyl-carrier protein (R12193, EC 2.3.1.-). Catalysed by Kdo2-lipid IVA lauroyltransferase/acyltransferase: K426_13070.
Acyl-[acyl-carrier protein] <=> Acyl phosphate. Acyl-[acyl-carrier protein] + Orthophosphate <=> Acyl phosphate + Acyl-carrier protein (R12240, EC 2.3.1.274). Catalysed by phosphate acyltransferase: K426_18115.
Daidzin <=> Daidzein. Daidzin + H2O <=> Daidzein + beta-D-Glucose (R13051, EC 3.2.1.21). Catalysed by beta-glucosidase: K426_19880.
Acyl-[acyl-carrier protein] + Malonyl-[acyl-carrier protein] <=> 3-Oxoacyl-[acyl-carrier protein] + CO2 + Acyl-carrier protein (R02768, EC 2.3.1.179). Catalysed by 3-oxoacyl-[acyl-carrier-protein] synthase II: K426_08865.
1,3,4,6-Tetrachloro-1,4-cyclohexadiene + H2O <=> 2,4,5-Trichloro-2,5-cyclohexadiene-1-ol + Hydrochloric acid (R05369, EC 3.8.1.5). Catalysed by haloalkane dehalogenase: K426_01100, K426_28865.
2,4,5-Trichloro-2,5-cyclohexadiene-1-ol + H2O <=> 2,5-Dichloro-2,5-cyclohexadiene-1,4-diol + Hydrochloric acid (R05370, EC 3.8.1.5). Catalysed by haloalkane dehalogenase: K426_01100, K426_28865.
Lindane <=> gamma-Pentachlorocyclohexene + Hydrochloric acid (R05386, EC 4.5.1.-). Catalysed by gamma-hexachlorocyclohexane dehydrochlorinase: K426_29270.
gamma-Pentachlorocyclohexene <=> 1,3,4,6-Tetrachloro-1,4-cyclohexadiene + Hydrochloric acid (R05387, EC 4.5.1.-). Catalysed by gamma-hexachlorocyclohexane dehydrochlorinase: K426_29270.

[Other genes on the map]
K426_03055: cbb3-type cytochrome c oxidase subunit I [K00404; EC 7.1.1.9]
K426_21549: cbb3-type cytochrome c oxidase subunit I [K00404; EC 7.1.1.9]
K426_27845: cbb3-type cytochrome c oxidase subunit I [K00404; EC 7.1.1.9]
K426_03060: cbb3-type cytochrome c oxidase subunit II [K00405]
K426_21554: cbb3-type cytochrome c oxidase subunit II [K00405]
K426_27840: cbb3-type cytochrome c oxidase subunit II [K00405]
K426_03070: cbb3-type cytochrome c oxidase subunit III [K00406]
K426_21564: cb-type cytochrome c oxidase subunit III [K00406]
K426_27830: cbb3-type cytochrome c oxidase subunit III [K00406]
K426_03065: cbb3-type cytochrome oxidase component [K00407]
K426_21559: Cbb3-type cytochrome oxidase subunit 3 [K00407]
K426_27835: Cbb3-type cytochrome oxidase component [K00407]
K426_05520: ubiquinol-cytochrome c reductase iron-sulfur subunit [K00411; EC 7.1.1.8]
K426_05525: cytochrome b/b6 domain-containing protein [K00412]
K426_05530: cytochrome c1 [K00413]
K426_09275: F0F1 ATP synthase subunit A [K02108]
K426_10380: F0F1 ATP synthase subunit A [K02108]
K426_09285: H+transporting two-sector ATPase subunit B/B' [K02109]
K426_09290: ATP synthase subunit b [K02109]
K426_10370: H+transporting two-sector ATPase subunit B/B' [K02109]
K426_09280: H+transporting two-sector ATPase subunit C [K02110]
K426_10375: F0F1 ATP synthase subunit C [K02110]
K426_10365: F0F1 ATP synthase subunit alpha [K02111; EC 7.1.2.2, 7.2.2.1]
K426_15425: F0F1 ATP synthase subunit alpha [K02111; EC 7.1.2.2, 7.2.2.1]
K426_10400: F0F1 ATP synthase subunit beta [K02112; EC 7.1.2.2, 7.2.2.1]
K426_15440: F0F1 ATP synthase subunit beta [K02112; EC 7.1.2.2, 7.2.2.1]
K426_15420: F0F1 ATP synthase subunit delta [K02113]
K426_10395: F0F1 ATP synthase subunit epsilon [K02114]
atpC (K426_15445): F0F1 ATP synthase subunit epsilon [K02114]
K426_10360: F-type H+-transporting ATPase subunit gamma [K02115]
K426_15435: F0F1 ATP synthase subunit gamma [K02115]
K426_03955: cytochrome C oxidase assembly protein [K02258]
K426_03940: cytochrome c oxidase subunit I [K02274; EC 7.1.1.9]
K426_07215: cytochrome c oxidase subunit I [K02274; EC 7.1.1.9]
K426_03935: cytochrome c oxidase subunit II [K02275; EC 7.1.1.9]
K426_07220: cytochrome c oxidase subunit II [K02275; EC 7.1.1.9]
K426_03960: cytochrome c oxidase subunit III [K02276; EC 7.1.1.9]
K426_07205: cytochrome c oxidase subunit III [K02276; EC 7.1.1.9]
K426_07210: cytochrome c oxidase subunit III [K02276; EC 7.1.1.9]
K426_07200: hypothetical protein [K02277; EC 7.1.1.9]
K426_14270: cytochrome o ubiquinol oxidase subunit III [K02299]
K426_14275: cytochrome o ubiquinol oxidase operon protein cyoD [K02300]
K426_16630: cell division protein FtsI [K03587; EC 3.4.16.4]
K426_13910: monofunctional biosynthetic peptidoglycan transglycosylase [K03814; EC 2.4.99.28]
K426_10660: NADH dehydrogenase [K03885; EC 1.6.5.9]
K426_00140: penicillin-binding protein [K05366; EC 2.4.99.28, 3.4.16.4]
K426_14355: penicillin-binding protein 1A family [K05366; EC 2.4.99.28, 3.4.16.4]
K426_20045: peptidoglycan glycosyltransferase [K05366; EC 2.4.99.28, 3.4.16.4]
K426_13640: penicillin-binding protein 2 [K05515; EC 3.4.16.4]
K426_12920: serine-type D-Ala-D-Ala carboxypeptidase [K07258; EC 3.4.16.4]
K426_02940: hypothetical protein [K08738]
K426_07195: cytochrome C class I [K08738]
K426_13825: cytochrome c class I [K08738]
K426_17465: cytochrome c [K08738]
K426_16400: NAD-dependent epimerase/dehydratase [K28561; EC 1.-.-.-]

The pathway described above: Metabolic pathways - Sphingobium sp. TKS
KEGG pathway spht01100

[Modules complete in this genome]
Valine/isoleucine biosynthesis, pyruvate => valine / 2-oxobutanoate => isoleucine (M00019)
Serine biosynthesis, glycerate-3P => serine (M00020)
Cysteine biosynthesis, serine => cysteine (M00021)
Shikimate pathway, phosphoenolpyruvate + erythrose-4P => chorismate (M00022)
Tryptophan biosynthesis, chorismate => tryptophan (M00023)
Histidine biosynthesis, PRPP => histidine (M00026)
Ornithine biosynthesis, glutamate => ornithine (M00028)
De novo purine biosynthesis, PRPP + glutamine => IMP (M00048)
Adenine ribonucleotide biosynthesis, IMP => ADP,ATP (M00049)
Guanine ribonucleotide biosynthesis, IMP => GDP,GTP (M00050)
Pyrimidine ribonucleotide biosynthesis, UMP => UDP/UTP,CDP/CTP (M00052)
Cytochrome c oxidase, cbb3-type (M00156)
Polyamine biosynthesis, arginine => ornithine => putrescine (M00134)
Ectoine biosynthesis, aspartate => ectoine (M00033)
Deoxyribonucleotide biosynthesis, ADP/GDP/CDP/UDP => dATP/dGTP/dCTP/dUTP (M00053)
beta-Oxidation, acyl-CoA synthesis (M00086)
Histidine degradation, histidine => N-formiminoglutamate => glutamate (M00045)
NADH:quinone oxidoreductase, prokaryotes (M00144)
Succinate dehydrogenase, prokaryotes (M00149)
Citrate cycle, first carbon oxidation, oxaloacetate => 2-oxoglutarate (M00010)
Citrate cycle, second carbon oxidation, 2-oxoglutarate => oxaloacetate (M00011)
Glyoxylate cycle (M00012)
Glycolysis, core module involving three-carbon compounds (M00002)
Gluconeogenesis, oxaloacetate => fructose-6P (M00003)
Pentose phosphate pathway (Pentose phosphate cycle) (M00004)
PRPP biosynthesis, ribose-5P => PRPP (M00005)
Pentose phosphate pathway, oxidative phase, glucose-6P => ribulose-5P (M00006)
Glycolysis (Embden-Meyerhof pathway), glucose => pyruvate (M00001)
NAD biosynthesis, aspartate => quinolinate => NAD (M00115)
Glutathione biosynthesis, glutamate => glutathione (M00118)
Pentose phosphate pathway, non-oxidative phase, fructose-6P => ribose-5P (M00007)
Entner-Doudoroff pathway, glucose-6P => glyceraldehyde-3P + pyruvate (M00008)
Citrate cycle (TCA cycle, Krebs cycle) (M00009)
Proline biosynthesis, glutamate => proline (M00015)
Lysine biosynthesis, succinyl-DAP pathway, aspartate => lysine (M00016)
Methionine biosynthesis, aspartate => homoserine => methionine (M00017)
Threonine biosynthesis, aspartate => homoserine => threonine (M00018)
Coenzyme A biosynthesis, pantothenate => CoA (M00120)
Cobalamin biosynthesis, cobyrinate a,c-diamide => cobalamin (M00122)
Biotin biosynthesis, pimeloyl-ACP/CoA => biotin (M00123)
Lycopene biosynthesis, geranylgeranyl-PP => lycopene (M00097)
Propanoyl-CoA metabolism, propanoyl-CoA => succinyl-CoA (M00741)
Assimilatory sulfate reduction, sulfate => H2S (M00176)
Cytochrome bc1 complex respiratory unit (M00151)
Cytochrome c oxidase, prokaryotes (M00155)
UDP-Glc biosynthesis, Glc => UDP-Glc (M00549)
Glycine cleavage system (M00621)
Cytochrome o ubiquinol oxidase (M00417)
Assimilatory nitrate reduction, nitrate => ammonia (M00531)
Benzoate degradation, benzoate => catechol / methylbenzoate => methylcatechol (M00551)
Catechol ortho-cleavage, catechol => 3-oxoadipate (M00568)
Isoleucine biosynthesis, threonine => 2-oxobutanoate => isoleucine (M00570)
F-type ATPase, prokaryotes and chloroplasts (M00157)
Phosphate acetyltransferase-acetate kinase pathway, acetyl-CoA => acetate (M00579)
Leucine biosynthesis, 2-oxoisovalerate => 2-oxoisocaproate (M00432)
Fatty acid biosynthesis, initiation (M00082)
Fatty acid biosynthesis, elongation (M00083)
CAM (Crassulacean acid metabolism), dark (M00168)
Pyruvate oxidation, pyruvate => acetyl-CoA (M00307)
beta-Oxidation (M00087)
Phosphatidylcholine (PC) biosynthesis, PE => PC (M00091)
Phosphatidylethanolamine (PE) biosynthesis, PA => PS => PE (M00093)
CAM (Crassulacean acid metabolism), light (M00169)
Arginine biosynthesis, ornithine => arginine (M00844)
Glycogen biosynthesis, glucose-1P => glycogen/starch (M00854)
Lipoic acid biosynthesis, plants and bacteria, octanoyl-ACP => dihydrolipoyl-E2/H (M00881)
Molybdenum cofactor biosynthesis, GTP => molybdenum cofactor (M00880)
Pyrimidine deoxyribonucleotide biosynthesis, UDP => dTTP (M00938)
Proline degradation, proline => glutamate (M00970)
Cobalamin biosynthesis, aerobic, uroporphyrinogen III => precorrin 2 => cobyrinate a,c-diamide (M00925)
UDP-GlcNAc biosynthesis, prokaryotes, Fru-6P => UDP-GlcNAc (M00909)
Adenine ribonucleotide degradation, AMP => Urate (M00958)
UDP-MurNAc biosynthesis, Fru-6P => UDP-MurNAc (M00995)
UDP-GlcA/GalA biosynthesis, UDP-Glc => UDP-GlcA => UDP-GalA (M00999)
UDP-ManNAcA biosynthesis, UDP-GlcNAc => UDP-ManNAcA (M01014)
Zeaxanthin biosynthesis, lycopene => beta-carotene => zeaxanthin (M01045)
GDP-Man biosynthesis, Fru-6P => GDP-Man (M01000)

[Related pathways]
Glycolysis / Gluconeogenesis; Citrate cycle (TCA cycle); Pentose phosphate pathway; Pentose and glucuronate interconversions; Fructose and mannose metabolism; Galactose metabolism; Ascorbate and aldarate metabolism; Fatty acid biosynthesis; Fatty acid degradation; Steroid biosynthesis; Secondary bile acid biosynthesis; Ubiquinone and other terpenoid-quinone biosynthesis; Oxidative phosphorylation; Arginine biosynthesis; Purine metabolism; Pyrimidine metabolism; Alanine, aspartate and glutamate metabolism; Glycine, serine and threonine metabolism; Monobactam biosynthesis; Cysteine and methionine metabolism; Valine, leucine and isoleucine degradation; Valine, leucine and isoleucine biosynthesis; Lysine biosynthesis; Lysine degradation; Arginine and proline metabolism; Carbapenem biosynthesis; Histidine metabolism; Tyrosine metabolism; Phenylalanine metabolism; Chlorocyclohexane and chlorobenzene degradation; Benzoate degradation; Bisphenol degradation; Fluorobenzoate degradation; Tryptophan metabolism; Phenylalanine, tyrosine and tryptophan biosynthesis; Novobiocin biosynthesis; beta-Alanine metabolism; Taurine and hypotaurine metabolism; Selenocompound metabolism; Cyanoamino acid metabolism; D-Amino acid metabolism; Glutathione metabolism; Starch and sucrose metabolism; Amino sugar and nucleotide sugar metabolism; Streptomycin biosynthesis; Lipopolysaccharide biosynthesis; O-Antigen nucleotide sugar biosynthesis; Exopolysaccharide biosynthesis; Peptidoglycan biosynthesis; Teichoic acid biosynthesis; Glycerolipid metabolism; Inositol phosphate metabolism; Glycerophospholipid metabolism; Ether lipid metabolism; alpha-Linolenic acid metabolism; Pyruvate metabolism; Dioxin degradation; Xylene degradation; Toluene degradation; Chloroalkane and chloroalkene degradation; Naphthalene degradation; Aminobenzoate degradation; Glyoxylate and dicarboxylate metabolism; Nitrotoluene degradation; Propanoate metabolism; Styrene degradation; Butanoate metabolism; C5-Branched dibasic acid metabolism; One carbon pool by folate; Methane metabolism; Carbon fixation by Calvin cycle; Other carbon fixation pathways; Thiamine metabolism; Riboflavin metabolism; Vitamin B6 metabolism; Nicotinate and nicotinamide metabolism; Pantothenate and CoA biosynthesis; Biotin metabolism; Lipoic acid metabolism; Folate biosynthesis; Porphyrin metabolism; Terpenoid backbone biosynthesis; Limonene degradation; Carotenoid biosynthesis; Pinene, camphor and geraniol degradation; Nitrogen metabolism; Sulfur metabolism; Caprolactam degradation; Degradation of flavonoids; Steroid degradation; Biosynthesis of various plant secondary metabolites; Biosynthesis of unsaturated fatty acids
